AGORA2 Campylobacter coli 84 2: Bile acid metabolism
Organism: Campylobacter coli 84 2
4 reactions and 2 genes.

reaction | equation | compartment | EC | gene rule | PMID
DHOCEHL: 7alpha,12alpha-dihydroxy-3-oxochol-4-enoate hydro-lyase | 7alpha,12alpha-Dihydroxy-3-oxochol-4-enoate ⇌ H2O + 12alpha-Hydroxy-3-oxochola-4,6-dienoate | cytosol | - | WP_002800256.1 | -
GDCABSHepp: Glycodeoxycholate hydrolysis by bile salt hydrolase (EC 3.5.1.24), periplasmatic | Glycodeoxycholic Acid + H2O → deoxycholic acid + Glycine + H+ | periplasm | - | - | -
HC01459OR: rxn03289 | 3alpha,7alpha,12alpha,24-Tetrahydroxy-5beta-cholestanoyl-CoA + NAD+ ⇌ 3alpha,7alpha,12alpha-trihydroxy-24-oxo-5beta-cholestan-26-oyl-CoA(4-) + H+ + NADH | cytosol | - | WP_002782231.1 | -
TDCABSHepp: Taurodeoxycholate hydrolysis by bile salt hydrolase (EC 3.5.1.24), periplasmatic | H2O + Taurodeoxycholic acid → deoxycholic acid + Taurine | periplasm | - | - | -

Genes: WP_002800256.1, WP_002782231.1